One subsystem of L_lactis_310 (DriesClose/Validation-PaRMMoSaHN), a genome-scale metabolic model of an organism or community that the file does not name: 3 reactions and 2 genes.

1. 2-deoxy-D-ribose-5-phosphate acetaldehyde-lyase (D-glyceraldehyde-3-phosphate-forming), EC 4.1.2.4
   deoxyribose-5-phosphate ⇌ Acetaldehyde + Glyceraldehyde3-phosphate  (cytosol)
   Genes: MAHDIM_07840

2. acetaldehyde:NAD+ oxidoreductase (CoA-acetylating), EC 1.2.1.10
   NAD + CoA + Acetaldehyde ⇌ H+ + NADH + Acetyl-CoA  (cytosol)
   Genes: MAHDIM_12250

3. butanal:NAD+ oxidoreductase (CoA-acylating), EC 1.2.1.10
   NAD + CoA + Butanal ⇌ H+ + NADH + Butyryl-CoA  (cytosol)
   Genes: MAHDIM_12250

Subsystem: 2-deoxy-D-ribose degradation I